SRR9275361.asm1 (Gibbons-Lab/2021_microbiome_course_data): Galactose metabolism
Organism: an organism or community that the file does not name
3 reactions and 2 genes.
The model file names no subsystems; reactions are grouped by the subsystem or pathway that their identifiers have in BiGG, VMH, KEGG or MetaCyc, so a group may be only a fragment of its pathway.

1. Galactose-6-phosphate isomerase
   D-Galactose 6-phosphate <-> D-Tagatose 6-phosphate  (cytosol)
   MetaNetX MNXR99928

2. Galactose 1 phosphate uridylyltransferase, EC 2.7.7.10, 2.7.7.64
   Alpha-D-Galactose 1-phosphate + H+ + UTP <-> Diphosphate + UDPgalactose  (cytosol)
   Genes: k141_63_7
   Rhea 14209, 14210; KEGG R00502; MetaNetX MNXR100014

3. Raffinose galactohydrolase, EC 3.2.1.22
   H2O + Raffinose -> D-Galactose + Sucrose  (cytosol)
   Genes: k141_17_51
   KEGG R01103, R06070; MetaNetX MNXR103419